Model Exported from COBRA Toolbox (Apolinario8/UC_projeto): Purine and Pyrimidine Biosynthesis
Organism: an organism or community that the file does not name
6 reactions and 6 genes.
The model file names no subsystems; reactions are grouped by the subsystem or pathway that their identifiers have in BiGG, VMH, KEGG or MetaCyc, so a group may be only a fragment of its pathway.

- L-Aspartate + GTP + IMP => N6-(1,2-Dicarboxyethyl)-AMP + GDP + 2 H+ + Phosphate in the cytoplasm. adenylosuccinate synthase (EC 6.3.4.4), encoded by COBRAProtein628 [maker_Scaffold_248-augustus-gene-0.126].
- H2O + IMP + NAD+ => H+ + NADH + Xanthosine 5'-phosphate in the cytoplasm. IMP dehydrogenase (EC 1.1.1.205), encoded by COBRAProtein229 [genemark_Scaffold_1744-abinit-gene-0.8].
- ATP + Ammonium + Xanthosine 5'-phosphate => AMP + GMP + 2 H+ + Diphosphate in the cytoplasm. GMP synthase, cytosol (EC 6.3.5.2), encoded by COBRAProtein230 [maker_Scaffold_472-augustus-gene-0.38].
- 5-amino-1-(5-phospho-D-ribosyl)imidazole-4-carboxylate + L-Aspartate + ATP => (S)-2-[5-Amino-1-(5-phospho-D-ribosyl)imidazole-4-carboxamido]succinate + ADP + H+ + Phosphate in the cytoplasm. phosphoribosylaminoimidazolesuccinocarboxamide synthase, cytosol (EC 6.3.3.1), encoded by COBRAProtein657 [genemark_Scaffold_1494-abinit-gene-0.4].
- ATP + N2-Formyl-N1-(5-phospho-D-ribosyl)glycinamide + L-Glutamine + H2O => ADP + 2-(Formamido)-N1-(5-phospho-D-ribosyl)acetamidine + L-Glutamate + H+ + Phosphate in the cytoplasm. phosphoribosylformylglycinamidine synthase (EC 6.3.5.3), encoded by COBRAProtein659 [maker_Scaffold_231-snap-gene-0.40].
- L-Aspartate + Carbamoyl phosphate => N-Carbamoyl-L-aspartate + Phosphate in the cytoplasm. aspartate carbamoyltransferase, cytosol (EC 2.1.3.2), encoded by COBRAProtein663 [genemark_Scaffold_2835-abinit-gene-0.1].

Genes: COBRAProtein628, COBRAProtein230, COBRAProtein229, COBRAProtein657, COBRAProtein659, COBRAProtein663